One subsystem of ecModel_batch (SysBioChalmers/EnzymeConstrained_humanModels), a genome-scale metabolic model of Homo sapiens: 349 reactions and 90 genes (part 1 of 2).

- 5-pp-inspP5 + H2O => pmet_HMR_7654 in the nucleus. (arm), encoded by IP6K2 or PPIP5K2 or PPIP5K1 or IP6K1.
- 0.0092593 prot_Q9UHH9 [extracellular] + pmet_HMR_7654 [nucleus] => H+ [nucleus] + myo-inositol-hexakisphosphate [nucleus] + Pi [nucleus]. (No1), encoded by IP6K2.
- 7.3099e-06 prot_O43314 [extracellular] + pmet_HMR_7654 [nucleus] => H+ [nucleus] + myo-inositol-hexakisphosphate [nucleus] + Pi [nucleus]. (No2), encoded by PPIP5K2.
- 7.3099e-06 prot_Q6PFW1 [extracellular] + pmet_HMR_7654 [nucleus] => H+ [nucleus] + myo-inositol-hexakisphosphate [nucleus] + Pi [nucleus]. (No3), encoded by PPIP5K1.
- 0.0092593 prot_Q92551 [extracellular] + pmet_HMR_7654 [nucleus] => H+ [nucleus] + myo-inositol-hexakisphosphate [nucleus] + Pi [nucleus]. (No4), encoded by IP6K1.
- 1D-myo-inositol-1,3,4,6-tetrakisphosphate [nucleus] + ATP [nucleus] + 0.00014119 prot_Q8NFU5 [extracellular] => 1D-myo-inositol-1,3,4,5,6-pentakisphosphate [nucleus] + ADP [nucleus] + H+ [nucleus]. (No1), encoded by IPMK.
- 1D-myo-inositol-bisdiphosphate-tetrakisphosphate + 2 H2O => pmet_HMR_8836 in the nucleus. (arm), encoded by IP6K2 or PPIP5K2 or PPIP5K1 or IP6K1.
- 0.0092593 prot_Q9UHH9 [extracellular] + pmet_HMR_8836 [nucleus] => 1D-myo-inositol-1,3,4,5,6-pentakisphosphate [nucleus] + Pi [nucleus] + PPi [nucleus]. (No1), encoded by IP6K2.
- 7.3099e-06 prot_O43314 [extracellular] + pmet_HMR_8836 [nucleus] => 1D-myo-inositol-1,3,4,5,6-pentakisphosphate [nucleus] + Pi [nucleus] + PPi [nucleus]. (No2), encoded by PPIP5K2.
- 7.3099e-06 prot_Q6PFW1 [extracellular] + pmet_HMR_8836 [nucleus] => 1D-myo-inositol-1,3,4,5,6-pentakisphosphate [nucleus] + Pi [nucleus] + PPi [nucleus]. (No3), encoded by PPIP5K1.
- 0.0092593 prot_Q92551 [extracellular] + pmet_HMR_8836 [nucleus] => 1D-myo-inositol-1,3,4,5,6-pentakisphosphate [nucleus] + Pi [nucleus] + PPi [nucleus]. (No4), encoded by IP6K1.
- 1D-myo-inositol-bisdiphosphate-tetrakisphosphate + H2O => pmet_PMI1346PHn in the nucleus. Diphosphoinositol-1, 3, 4, 6-Tetrakisphosphate Diphosphohydrolase, Nucleus (arm), encoded by IP6K2 or IP6K1.
- 0.0092593 prot_Q9UHH9 [extracellular] + pmet_PMI1346PHn [nucleus] => 1D-myo-inositol-1,3,4,5,6-pentakisphosphate [nucleus] + H+ [nucleus] + Pi [nucleus]. Diphosphoinositol-1, 3, 4, 6-Tetrakisphosphate Diphosphohydrolase, Nucleus (No1), encoded by IP6K2.
- 0.0092593 prot_Q92551 [extracellular] + pmet_PMI1346PHn [nucleus] => 1D-myo-inositol-1,3,4,5,6-pentakisphosphate [nucleus] + H+ [nucleus] + Pi [nucleus]. Diphosphoinositol-1, 3, 4, 6-Tetrakisphosphate Diphosphohydrolase, Nucleus (No2), encoded by IP6K1.
- 1D-myo-inositol-1,3,4-trisphosphate + H2O => inositol-1,3-bisphosphate + Pi in the cytosol. HMR_8801, no gene assigned.
- H2O [cytosol] + inositol-1,3-bisphosphate [cytosol] + 2.8607e-07 prot_Q13496 [extracellular] => inositol-1-phosphate [cytosol] + Pi [cytosol]. (No1), encoded by MTM1.
- inositol-1-phosphate [cytosol] + 0.00092593 prot_Q9NPH2 [extracellular] => glucose-6-phosphate [cytosol]. (No1), encoded by ISYNA1.
- glucose-6-phosphate [cytosol] + 0.00092593 prot_Q9NPH2 [extracellular] => 1D-myo-inositol-3-phosphate [cytosol]. (No1), encoded by ISYNA1.
- 1D-myo-inositol-3-phosphate + H2O => pmet_HMR_6571 in the cytosol. (arm), encoded by BPNT2 or IMPA1 or IMPA2.
- 1.712e-05 prot_Q9NX62 [extracellular] + pmet_HMR_6571 [cytosol] => inositol [cytosol] + Pi [cytosol]. (No1), encoded by BPNT2.
- 1.712e-05 prot_P29218 [extracellular] + pmet_HMR_6571 [cytosol] => inositol [cytosol] + Pi [cytosol]. (No2), encoded by IMPA1.
- 1.712e-05 prot_O14732 [extracellular] + pmet_HMR_6571 [cytosol] => inositol [cytosol] + Pi [cytosol]. (No3), encoded by IMPA2.
- H2O + inositol-1-phosphate => pmet_HMR_6540 in the cytosol. (arm), encoded by BPNT2 or IMPA1 or IMPA2.
- 1.712e-05 prot_Q9NX62 [extracellular] + pmet_HMR_6540 [cytosol] => inositol [cytosol] + Pi [cytosol]. (No1), encoded by BPNT2.
- pmet_HMR_6540 [cytosol] + 1.712e-05 prot_P29218 [extracellular] => inositol [cytosol] + Pi [cytosol]. (No2), encoded by IMPA1.
- pmet_HMR_6540 [cytosol] + 1.712e-05 prot_O14732 [extracellular] => inositol [cytosol] + Pi [cytosol]. (No3), encoded by IMPA2.
- H2O + PI pool => pmet_HMR_0663 in the cytosol. (arm), encoded by PLCB4 or PLCH1 or PLCD4 or PLCG1 or PLCE1 or PLCB3 or PLCL2 or PLCD3 or PLCD1 or ENSG00000197943 or PLCXD2.
- pmet_HMR_0663 [cytosol] + 3.2051e-07 prot_Q15147 [extracellular] => 1,2-diacylglycerol-LD-PI pool [cytosol] + inositol-1-phosphate [cytosol]. (No1), encoded by PLCB4.
- pmet_HMR_0663 [cytosol] + 3.2051e-07 prot_Q4KWH8 [extracellular] => 1,2-diacylglycerol-LD-PI pool [cytosol] + inositol-1-phosphate [cytosol]. (No2), encoded by PLCH1.
- pmet_HMR_0663 [cytosol] + 3.2051e-07 prot_Q9BRC7 [extracellular] => 1,2-diacylglycerol-LD-PI pool [cytosol] + inositol-1-phosphate [cytosol]. (No3), encoded by PLCD4.
- pmet_HMR_0663 [cytosol] + 3.2051e-07 prot_P19174 [extracellular] => 1,2-diacylglycerol-LD-PI pool [cytosol] + inositol-1-phosphate [cytosol]. (No4), encoded by PLCG1.
- pmet_HMR_0663 [cytosol] + 3.2051e-07 prot_Q9P212 [extracellular] => 1,2-diacylglycerol-LD-PI pool [cytosol] + inositol-1-phosphate [cytosol]. (No5), encoded by PLCE1.
- pmet_HMR_0663 [cytosol] + 3.2051e-07 prot_Q01970 [extracellular] => 1,2-diacylglycerol-LD-PI pool [cytosol] + inositol-1-phosphate [cytosol]. (No6), encoded by PLCB3.
- pmet_HMR_0663 [cytosol] + 3.2051e-07 prot_Q9UPR0 [extracellular] => 1,2-diacylglycerol-LD-PI pool [cytosol] + inositol-1-phosphate [cytosol]. (No7), encoded by PLCL2.
- pmet_HMR_0663 [cytosol] + 3.2051e-07 prot_Q8N3E9 [extracellular] => 1,2-diacylglycerol-LD-PI pool [cytosol] + inositol-1-phosphate [cytosol]. (No8), encoded by PLCD3.
- pmet_HMR_0663 [cytosol] + 3.2051e-07 prot_P51178 [extracellular] => 1,2-diacylglycerol-LD-PI pool [cytosol] + inositol-1-phosphate [cytosol]. (No9), encoded by PLCD1.
- pmet_HMR_0663 [cytosol] + 3.2051e-07 prot_P16885 [extracellular] => 1,2-diacylglycerol-LD-PI pool [cytosol] + inositol-1-phosphate [cytosol]. (No10), encoded by ENSG00000197943.
- pmet_HMR_0663 [cytosol] + 3.2051e-07 prot_Q0VAA5 [extracellular] => 1,2-diacylglycerol-LD-PI pool [cytosol] + inositol-1-phosphate [cytosol]. (No11), encoded by PLCXD2.
- ATP [cytosol] + PI pool [cytosol] + 0.015035 prot_Q8NEB9 [extracellular] => 1-phosphatidyl-1D-myo-inositol-3-phosphate [cytosol] + ADP [cytosol] + H+ [cytosol]. (No1), encoded by PIK3C3.
- 1-phosphatidyl-1D-myo-inositol-3-phosphate + H2O => pmet_HMR_6543 in the cytosol. (arm), encoded by MTMR12 or MTM1.
- pmet_HMR_6543 [cytosol] + 2.8607e-07 prot_Q9C0I1 [extracellular] => PI pool [cytosol] + Pi [cytosol]. (No1), encoded by MTMR12.
- ATP + PI pool => pmet_HMR_6546 in the cytosol. (arm), encoded by PI4K2B or PI4KB or PI4K2A or PI4KA or ENSG00000281028.
- pmet_HMR_6546 [cytosol] + 0.00010028 prot_Q8TCG2 [extracellular] => 1-phosphatidyl-1D-myo-inositol-4-phosphate [cytosol] + ADP [cytosol] + H+ [cytosol]. (No1), encoded by PI4K2B.
- 1-phosphatidyl-1D-myo-inositol-4-phosphate + H2O => pmet_HMR_6547 in the cytosol. (arm), encoded by PHPT1 or MTMR1 or MTMR2 or MTMR8 or TNS2 or NT5DC3 or FIG4 or NT5C or SGPP1 or CTDSPL2 or MTMR6 or DUSP11 or PTPDC1 or PLPP7 or SGPP2 or MTMR14 or INPPL1 or PMPCA or INPP5F or NT5M or PLPP6 or SACM1L or MDP1.
- 1.5432e-05 prot_Q9NRX4 [extracellular] + pmet_HMR_6547 [cytosol] => PI pool [cytosol] + Pi [cytosol]. (No1), encoded by PHPT1.
- ATP + PI pool => pmet_HMR_6579 in the cytosol. (arm), encoded by PIP5K1A or PIP5KL1 or PIP5K1C.
- 0.00060106 prot_Q99755 [extracellular] + pmet_HMR_6579 [cytosol] => 1-phosphatidyl-1D-myo-inositol-5-phosphate [cytosol] + ADP [cytosol]. (No1), encoded by PIP5K1A.
- 1-phosphatidyl-1D-myo-inositol-5-phosphate + ATP => pmet_HMR_6554 in the cytosol. (arm), encoded by PIP4K2A or PIP4K2C or PIP4K2B.
- pmet_HMR_6554 [cytosol] + 0.026455 prot_P48426 [extracellular] => ADP [cytosol] + phosphatidylinositol-4,5-bisphosphate [cytosol]. (No1), encoded by PIP4K2A.
- H2O + phosphatidylinositol-4,5-bisphosphate => pmet_HMR_6552 in the cytosol. (arm), encoded by SYNJ2 or OCRL or INPP5E or SYNJ1 or INPP5B.
- pmet_HMR_6552 [cytosol] + 0.00012816 prot_O15056 [extracellular] => 1-phosphatidyl-1D-myo-inositol-4-phosphate [cytosol] + Pi [cytosol]. (No1), encoded by SYNJ2.
- 1-phosphatidyl-1D-myo-inositol-4-phosphate [cytosol] + ATP [cytosol] + 7.7809e-07 prot_O00443 [extracellular] + 7.7809e-07 prot_O00750 [extracellular] => 1-phosphatidyl-1D-myo-inositol-3,4-bisphosphate [cytosol] + ADP [cytosol] + H+ [cytosol]. (No1), encoded by PIK3C2A and PIK3C2B.
- 1-phosphatidyl-1D-myo-inositol-3,4-bisphosphate + H2O => pmet_HMR_6549 in the cytosol. (arm), encoded by INPP4A or INPP4B.
- pmet_HMR_6549 [cytosol] + 2.8607e-07 prot_Q96PE3 [extracellular] => 1-phosphatidyl-1D-myo-inositol-3-phosphate [cytosol] + Pi [cytosol]. (No1), encoded by INPP4A.
- 1-phosphatidyl-1D-myo-inositol-3-phosphate [cytosol] + ATP [cytosol] + 7.7809e-07 prot_Q9Y2I7 [extracellular] => 1-phosphatidyl-myo-inositol-3,5-bisphosphate [cytosol] + ADP [cytosol]. (No1), encoded by PIKFYVE.
- 1-phosphatidyl-myo-inositol-3,5-bisphosphate + H2O => pmet_HMR_6545 in the cytosol. (arm), encoded by PHPT1 or MTMR1 or MTMR2 or MTMR8 or TNS2 or NT5DC3 or FIG4 or NT5C or SGPP1 or CTDSPL2 or MTMR6 or DUSP11 or PTPDC1 or PLPP7 or SGPP2 or MTMR14 or INPPL1 or PMPCA or INPP5F or NT5M or PLPP6 or SACM1L or MDP1.
- pmet_HMR_6545 [cytosol] + 1.5432e-05 prot_Q9NRX4 [extracellular] => 1-phosphatidyl-1D-myo-inositol-3-phosphate [cytosol] + Pi [cytosol]. (No1), encoded by PHPT1.
- 1-phosphatidyl-1D-myo-inositol-3-phosphate + ATP => pmet_HMR_8813 in the cytosol. (arm), encoded by PIP5K1A or PIP5KL1 or PIP5K1C.
- 0.00060106 prot_Q99755 [extracellular] + pmet_HMR_8813 [cytosol] => 1-phosphatidyl-1D-myo-inositol-3,4-bisphosphate [cytosol] + ADP [cytosol] + H+ [cytosol]. (No1), encoded by PIP5K1A.
- 1-phosphatidyl-1D-myo-inositol-3,4-bisphosphate [cytosol] + H2O [cytosol] + 1.0767e-06 prot_P60484 [extracellular] => 1-phosphatidyl-1D-myo-inositol-4-phosphate [cytosol] + Pi [cytosol]. (No1), encoded by PTEN.
- 1-phosphatidyl-1D-myo-inositol-4-phosphate + ATP => pmet_HMR_6551 in the cytosol. (arm), encoded by PIP5K1A or PIP5KL1 or PIP5K1C.
- pmet_HMR_6551 [cytosol] + 0.00060106 prot_Q99755 [extracellular] => ADP [cytosol] + H+ [cytosol] + phosphatidylinositol-4,5-bisphosphate [cytosol]. (No1), encoded by PIP5K1A.
- H2O + phosphatidylinositol-4,5-bisphosphate => pmet_HMR_6553 in the cytosol. (arm), encoded by PIP4P2 or PIP4P1.
- pmet_HMR_6553 [cytosol] + 2.8607e-07 prot_Q8N4L2 [extracellular] => 1-phosphatidyl-1D-myo-inositol-5-phosphate [cytosol] + Pi [cytosol]. (No1), encoded by PIP4P2.
- 1-phosphatidyl-1D-myo-inositol-5-phosphate [cytosol] + H2O [cytosol] + 1.0767e-06 prot_P60484 [extracellular] => PI pool [cytosol] + Pi [cytosol]. (No1), encoded by PTEN.
- H2O + PI pool => pmet_HMR_8832 in the cytosol. (arm), encoded by PLCB4 or PLCH1 or PLCD4 or PLCG1 or PLCE1 or PLCB3 or PLCL2 or PLCD3 or PLCD1 or ENSG00000197943 or PLCXD2.
- 3.2051e-07 prot_Q15147 [extracellular] + pmet_HMR_8832 [cytosol] => 1,2-diacylglycerol-LD-TAG pool [cytosol] + H+ [cytosol] + inositol-1-phosphate [cytosol]. (No1), encoded by PLCB4.
- 3.2051e-07 prot_Q4KWH8 [extracellular] + pmet_HMR_8832 [cytosol] => 1,2-diacylglycerol-LD-TAG pool [cytosol] + H+ [cytosol] + inositol-1-phosphate [cytosol]. (No2), encoded by PLCH1.
- 3.2051e-07 prot_Q9BRC7 [extracellular] + pmet_HMR_8832 [cytosol] => 1,2-diacylglycerol-LD-TAG pool [cytosol] + H+ [cytosol] + inositol-1-phosphate [cytosol]. (No3), encoded by PLCD4.
- 3.2051e-07 prot_P19174 [extracellular] + pmet_HMR_8832 [cytosol] => 1,2-diacylglycerol-LD-TAG pool [cytosol] + H+ [cytosol] + inositol-1-phosphate [cytosol]. (No4), encoded by PLCG1.
- 3.2051e-07 prot_Q9P212 [extracellular] + pmet_HMR_8832 [cytosol] => 1,2-diacylglycerol-LD-TAG pool [cytosol] + H+ [cytosol] + inositol-1-phosphate [cytosol]. (No5), encoded by PLCE1.
- 3.2051e-07 prot_Q01970 [extracellular] + pmet_HMR_8832 [cytosol] => 1,2-diacylglycerol-LD-TAG pool [cytosol] + H+ [cytosol] + inositol-1-phosphate [cytosol]. (No6), encoded by PLCB3.
- 3.2051e-07 prot_Q9UPR0 [extracellular] + pmet_HMR_8832 [cytosol] => 1,2-diacylglycerol-LD-TAG pool [cytosol] + H+ [cytosol] + inositol-1-phosphate [cytosol]. (No7), encoded by PLCL2.
- 3.2051e-07 prot_Q8N3E9 [extracellular] + pmet_HMR_8832 [cytosol] => 1,2-diacylglycerol-LD-TAG pool [cytosol] + H+ [cytosol] + inositol-1-phosphate [cytosol]. (No8), encoded by PLCD3.
- 3.2051e-07 prot_P51178 [extracellular] + pmet_HMR_8832 [cytosol] => 1,2-diacylglycerol-LD-TAG pool [cytosol] + H+ [cytosol] + inositol-1-phosphate [cytosol]. (No9), encoded by PLCD1.
- 3.2051e-07 prot_P16885 [extracellular] + pmet_HMR_8832 [cytosol] => 1,2-diacylglycerol-LD-TAG pool [cytosol] + H+ [cytosol] + inositol-1-phosphate [cytosol]. (No10), encoded by ENSG00000197943.
- 3.2051e-07 prot_Q0VAA5 [extracellular] + pmet_HMR_8832 [cytosol] => 1,2-diacylglycerol-LD-TAG pool [cytosol] + H+ [cytosol] + inositol-1-phosphate [cytosol]. (No11), encoded by PLCXD2.
- 1-phosphatidyl-1D-myo-inositol-5-phosphate [cytosol] + ATP [cytosol] + 0.015035 prot_Q8NEB9 [extracellular] => 1-phosphatidyl-myo-inositol-3,5-bisphosphate [cytosol] + ADP [cytosol] + H+ [cytosol]. (No1), encoded by PIK3C3.
- 1-phosphatidyl-1D-myo-inositol-5-phosphate [cytosol] + ATP [cytosol] + 0.015035 prot_Q8NEB9 [extracellular] => ADP [cytosol] + H+ [cytosol] + phosphatidylinositol-3,5-bisphosphate [cytosol]. (No1), encoded by PIK3C3.
- H2O + phosphatidylinositol-3,5-bisphosphate => pmet_HMR_6591 in the cytosol. (arm), encoded by PHPT1 or MTMR1 or MTMR2 or MTMR8 or TNS2 or NT5DC3 or FIG4 or NT5C or SGPP1 or CTDSPL2 or MTMR6 or DUSP11 or PTPDC1 or PLPP7 or SGPP2 or MTMR14 or INPPL1 or PMPCA or INPP5F or NT5M or PLPP6 or SACM1L or MDP1.
- 1.5432e-05 prot_Q9NRX4 [extracellular] + pmet_HMR_6591 [cytosol] => 1-phosphatidyl-1D-myo-inositol-5-phosphate [cytosol] + Pi [cytosol]. (No1), encoded by PHPT1.
- 2.8607e-07 prot_Q13613 [extracellular] + pmet_HMR_6591 [cytosol] => 1-phosphatidyl-1D-myo-inositol-5-phosphate [cytosol] + Pi [cytosol]. (No2), encoded by MTMR1.
- 2.8607e-07 prot_Q13614 [extracellular] + pmet_HMR_6591 [cytosol] => 1-phosphatidyl-1D-myo-inositol-5-phosphate [cytosol] + Pi [cytosol]. (No3), encoded by MTMR2.
- 2.8607e-07 prot_Q96EF0 [extracellular] + pmet_HMR_6591 [cytosol] => 1-phosphatidyl-1D-myo-inositol-5-phosphate [cytosol] + Pi [cytosol]. (No4), encoded by MTMR8.
- 2.8607e-07 prot_Q63HR2 [extracellular] + pmet_HMR_6591 [cytosol] => 1-phosphatidyl-1D-myo-inositol-5-phosphate [cytosol] + Pi [cytosol]. (No5), encoded by TNS2.
- 2.8607e-07 prot_Q86UY8 [extracellular] + pmet_HMR_6591 [cytosol] => 1-phosphatidyl-1D-myo-inositol-5-phosphate [cytosol] + Pi [cytosol]. (No6), encoded by NT5DC3.
- 2.8607e-07 prot_Q92562 [extracellular] + pmet_HMR_6591 [cytosol] => 1-phosphatidyl-1D-myo-inositol-5-phosphate [cytosol] + Pi [cytosol]. (No7), encoded by FIG4.
- 2.8607e-07 prot_Q8TCD5 [extracellular] + pmet_HMR_6591 [cytosol] => 1-phosphatidyl-1D-myo-inositol-5-phosphate [cytosol] + Pi [cytosol]. (No8), encoded by NT5C.
- 2.8607e-07 prot_Q9BX95 [extracellular] + pmet_HMR_6591 [cytosol] => 1-phosphatidyl-1D-myo-inositol-5-phosphate [cytosol] + Pi [cytosol]. (No9), encoded by SGPP1.
- 2.8607e-07 prot_Q05D32 [extracellular] + pmet_HMR_6591 [cytosol] => 1-phosphatidyl-1D-myo-inositol-5-phosphate [cytosol] + Pi [cytosol]. (No10), encoded by CTDSPL2.
- 2.8607e-07 prot_Q9Y217 [extracellular] + pmet_HMR_6591 [cytosol] => 1-phosphatidyl-1D-myo-inositol-5-phosphate [cytosol] + Pi [cytosol]. (No11), encoded by MTMR6.
- 2.8607e-07 prot_O75319 [extracellular] + pmet_HMR_6591 [cytosol] => 1-phosphatidyl-1D-myo-inositol-5-phosphate [cytosol] + Pi [cytosol]. (No12), encoded by DUSP11.
- 2.8607e-07 prot_A2A3K4 [extracellular] + pmet_HMR_6591 [cytosol] => 1-phosphatidyl-1D-myo-inositol-5-phosphate [cytosol] + Pi [cytosol]. (No13), encoded by PTPDC1.
- 2.8607e-07 prot_Q8NBV4 [extracellular] + pmet_HMR_6591 [cytosol] => 1-phosphatidyl-1D-myo-inositol-5-phosphate [cytosol] + Pi [cytosol]. (No14), encoded by PLPP7.
- 2.8607e-07 prot_Q8IWX5 [extracellular] + pmet_HMR_6591 [cytosol] => 1-phosphatidyl-1D-myo-inositol-5-phosphate [cytosol] + Pi [cytosol]. (No15), encoded by SGPP2.
- 2.8607e-07 prot_Q8NCE2 [extracellular] + pmet_HMR_6591 [cytosol] => 1-phosphatidyl-1D-myo-inositol-5-phosphate [cytosol] + Pi [cytosol]. (No16), encoded by MTMR14.
- 2.8607e-07 prot_O15357 [extracellular] + pmet_HMR_6591 [cytosol] => 1-phosphatidyl-1D-myo-inositol-5-phosphate [cytosol] + Pi [cytosol]. (No17), encoded by INPPL1.
- 0.00019841 prot_Q10713 [extracellular] + pmet_HMR_6591 [cytosol] => 1-phosphatidyl-1D-myo-inositol-5-phosphate [cytosol] + Pi [cytosol]. (No18), encoded by PMPCA.
- 1.712e-05 prot_Q9Y2H2 [extracellular] + pmet_HMR_6591 [cytosol] => 1-phosphatidyl-1D-myo-inositol-5-phosphate [cytosol] + Pi [cytosol]. (No19), encoded by INPP5F.
- 2.8607e-07 prot_Q9NPB1 [extracellular] + pmet_HMR_6591 [cytosol] => 1-phosphatidyl-1D-myo-inositol-5-phosphate [cytosol] + Pi [cytosol]. (No20), encoded by NT5M.
- 2.8607e-07 prot_Q8IY26 [extracellular] + pmet_HMR_6591 [cytosol] => 1-phosphatidyl-1D-myo-inositol-5-phosphate [cytosol] + Pi [cytosol]. (No21), encoded by PLPP6.
- 2.8607e-07 prot_Q9NTJ5 [extracellular] + pmet_HMR_6591 [cytosol] => 1-phosphatidyl-1D-myo-inositol-5-phosphate [cytosol] + Pi [cytosol]. (No22), encoded by SACM1L.
- 2.8607e-07 prot_Q86V88 [extracellular] + pmet_HMR_6591 [cytosol] => 1-phosphatidyl-1D-myo-inositol-5-phosphate [cytosol] + Pi [cytosol]. (No23), encoded by MDP1.
- ATP + phosphatidylinositol-3,5-bisphosphate => pmet_HMR_6595 in the cytosol. (arm), encoded by PIP5K1A or PIP5KL1 or PIP5K1C.
- 0.00060106 prot_Q99755 [extracellular] + pmet_HMR_6595 [cytosol] => ADP [cytosol] + H+ [cytosol] + phosphatidylinositol-3,4,5-trisphosphate [cytosol]. (No1), encoded by PIP5K1A.
- H2O [cytosol] + phosphatidylinositol-3,4,5-trisphosphate [cytosol] + 1.0767e-06 prot_P60484 [extracellular] => phosphatidylinositol-4,5-bisphosphate [cytosol] + Pi [cytosol]. (No1), encoded by PTEN.
- ATP + phosphatidylinositol-4,5-bisphosphate => pmet_HMR_6555 in the cytosol. (arm), encoded by (PIK3CA and PIK3R1) or PIK3CB or PIK3R2 or PIK3R3 or PIK3CD or PIK3R6.
- pmet_HMR_6555 [cytosol] + 1.7361 prot_P27986 [extracellular] + 1.7361 prot_P42336 [extracellular] => ADP [cytosol] + H+ [cytosol] + phosphatidylinositol-3,4,5-trisphosphate [cytosol]. (No1), encoded by PIK3CA and PIK3R1.
- H2O + phosphatidylinositol-3,4,5-trisphosphate => pmet_HMR_6557 in the cytosol. (arm), encoded by PHPT1 or MTMR1 or MTMR2 or MTMR8 or TNS2 or NT5DC3 or FIG4 or NT5C or SGPP1 or CTDSPL2 or MTMR6 or DUSP11 or PTPDC1 or PLPP7 or SGPP2 or MTMR14 or INPPL1 or PMPCA or INPP5F or NT5M or PLPP6 or SACM1L or MDP1.
- 1.5432e-05 prot_Q9NRX4 [extracellular] + pmet_HMR_6557 [cytosol] => 1-phosphatidyl-1D-myo-inositol-3,4-bisphosphate [cytosol] + Pi [cytosol]. (No1), encoded by PHPT1.
- 1-phosphatidyl-1D-myo-inositol-3,4-bisphosphate + ATP => pmet_HMR_6592 in the cytosol. (arm), encoded by PIP5K1A or PIP5KL1 or PIP5K1C.
- 0.00060106 prot_Q99755 [extracellular] + pmet_HMR_6592 [cytosol] => ADP [cytosol] + H+ [cytosol] + phosphatidylinositol-3,4,5-trisphosphate [cytosol]. (No1), encoded by PIP5K1A.
- H2O [cytosol] + phosphatidylinositol-3,4,5-trisphosphate [cytosol] + 1.0767e-06 prot_P60484 [extracellular] => phosphatidylinositol-3,5-bisphosphate [cytosol] + Pi [cytosol]. (No1), encoded by PTEN.
- 0.00060106 prot_Q5T9C9 [extracellular] + pmet_HMR_6592 [cytosol] => ADP [cytosol] + H+ [cytosol] + phosphatidylinositol-3,4,5-trisphosphate [cytosol]. (No2), encoded by PIP5KL1.
- 0.00060106 prot_O60331 [extracellular] + pmet_HMR_6592 [cytosol] => ADP [cytosol] + H+ [cytosol] + phosphatidylinositol-3,4,5-trisphosphate [cytosol]. (No3), encoded by PIP5K1C.
- 2.8607e-07 prot_Q13613 [extracellular] + pmet_HMR_6557 [cytosol] => 1-phosphatidyl-1D-myo-inositol-3,4-bisphosphate [cytosol] + Pi [cytosol]. (No2), encoded by MTMR1.
- 2.8607e-07 prot_Q13614 [extracellular] + pmet_HMR_6557 [cytosol] => 1-phosphatidyl-1D-myo-inositol-3,4-bisphosphate [cytosol] + Pi [cytosol]. (No3), encoded by MTMR2.
- 2.8607e-07 prot_Q96EF0 [extracellular] + pmet_HMR_6557 [cytosol] => 1-phosphatidyl-1D-myo-inositol-3,4-bisphosphate [cytosol] + Pi [cytosol]. (No4), encoded by MTMR8.
- 2.8607e-07 prot_Q63HR2 [extracellular] + pmet_HMR_6557 [cytosol] => 1-phosphatidyl-1D-myo-inositol-3,4-bisphosphate [cytosol] + Pi [cytosol]. (No5), encoded by TNS2.
- 2.8607e-07 prot_Q86UY8 [extracellular] + pmet_HMR_6557 [cytosol] => 1-phosphatidyl-1D-myo-inositol-3,4-bisphosphate [cytosol] + Pi [cytosol]. (No6), encoded by NT5DC3.
- 2.8607e-07 prot_Q92562 [extracellular] + pmet_HMR_6557 [cytosol] => 1-phosphatidyl-1D-myo-inositol-3,4-bisphosphate [cytosol] + Pi [cytosol]. (No7), encoded by FIG4.
- 2.8607e-07 prot_Q8TCD5 [extracellular] + pmet_HMR_6557 [cytosol] => 1-phosphatidyl-1D-myo-inositol-3,4-bisphosphate [cytosol] + Pi [cytosol]. (No8), encoded by NT5C.
- 2.8607e-07 prot_Q9BX95 [extracellular] + pmet_HMR_6557 [cytosol] => 1-phosphatidyl-1D-myo-inositol-3,4-bisphosphate [cytosol] + Pi [cytosol]. (No9), encoded by SGPP1.
- 2.8607e-07 prot_Q05D32 [extracellular] + pmet_HMR_6557 [cytosol] => 1-phosphatidyl-1D-myo-inositol-3,4-bisphosphate [cytosol] + Pi [cytosol]. (No10), encoded by CTDSPL2.
- 2.8607e-07 prot_Q9Y217 [extracellular] + pmet_HMR_6557 [cytosol] => 1-phosphatidyl-1D-myo-inositol-3,4-bisphosphate [cytosol] + Pi [cytosol]. (No11), encoded by MTMR6.
- 2.8607e-07 prot_O75319 [extracellular] + pmet_HMR_6557 [cytosol] => 1-phosphatidyl-1D-myo-inositol-3,4-bisphosphate [cytosol] + Pi [cytosol]. (No12), encoded by DUSP11.
- 2.8607e-07 prot_A2A3K4 [extracellular] + pmet_HMR_6557 [cytosol] => 1-phosphatidyl-1D-myo-inositol-3,4-bisphosphate [cytosol] + Pi [cytosol]. (No13), encoded by PTPDC1.
- 2.8607e-07 prot_Q8NBV4 [extracellular] + pmet_HMR_6557 [cytosol] => 1-phosphatidyl-1D-myo-inositol-3,4-bisphosphate [cytosol] + Pi [cytosol]. (No14), encoded by PLPP7.
- 2.8607e-07 prot_Q8IWX5 [extracellular] + pmet_HMR_6557 [cytosol] => 1-phosphatidyl-1D-myo-inositol-3,4-bisphosphate [cytosol] + Pi [cytosol]. (No15), encoded by SGPP2.
- 2.8607e-07 prot_Q8NCE2 [extracellular] + pmet_HMR_6557 [cytosol] => 1-phosphatidyl-1D-myo-inositol-3,4-bisphosphate [cytosol] + Pi [cytosol]. (No16), encoded by MTMR14.
- 2.8607e-07 prot_O15357 [extracellular] + pmet_HMR_6557 [cytosol] => 1-phosphatidyl-1D-myo-inositol-3,4-bisphosphate [cytosol] + Pi [cytosol]. (No17), encoded by INPPL1.
- 0.00019841 prot_Q10713 [extracellular] + pmet_HMR_6557 [cytosol] => 1-phosphatidyl-1D-myo-inositol-3,4-bisphosphate [cytosol] + Pi [cytosol]. (No18), encoded by PMPCA.
- 1.712e-05 prot_Q9Y2H2 [extracellular] + pmet_HMR_6557 [cytosol] => 1-phosphatidyl-1D-myo-inositol-3,4-bisphosphate [cytosol] + Pi [cytosol]. (No19), encoded by INPP5F.
- 2.8607e-07 prot_Q9NPB1 [extracellular] + pmet_HMR_6557 [cytosol] => 1-phosphatidyl-1D-myo-inositol-3,4-bisphosphate [cytosol] + Pi [cytosol]. (No20), encoded by NT5M.
- 2.8607e-07 prot_Q8IY26 [extracellular] + pmet_HMR_6557 [cytosol] => 1-phosphatidyl-1D-myo-inositol-3,4-bisphosphate [cytosol] + Pi [cytosol]. (No21), encoded by PLPP6.
- 2.8607e-07 prot_Q9NTJ5 [extracellular] + pmet_HMR_6557 [cytosol] => 1-phosphatidyl-1D-myo-inositol-3,4-bisphosphate [cytosol] + Pi [cytosol]. (No22), encoded by SACM1L.
- 2.8607e-07 prot_Q86V88 [extracellular] + pmet_HMR_6557 [cytosol] => 1-phosphatidyl-1D-myo-inositol-3,4-bisphosphate [cytosol] + Pi [cytosol]. (No23), encoded by MDP1.
- pmet_HMR_6555 [cytosol] + 7.7809e-07 prot_P42338 [extracellular] => ADP [cytosol] + H+ [cytosol] + phosphatidylinositol-3,4,5-trisphosphate [cytosol]. (No2), encoded by PIK3CB.
- pmet_HMR_6555 [cytosol] + 1.7361 prot_O00459 [extracellular] => ADP [cytosol] + H+ [cytosol] + phosphatidylinositol-3,4,5-trisphosphate [cytosol]. (No3), encoded by PIK3R2.
- pmet_HMR_6555 [cytosol] + 1.7361 prot_Q92569 [extracellular] => ADP [cytosol] + H+ [cytosol] + phosphatidylinositol-3,4,5-trisphosphate [cytosol]. (No4), encoded by PIK3R3.
- pmet_HMR_6555 [cytosol] + 7.7809e-07 prot_O00329 [extracellular] => ADP [cytosol] + H+ [cytosol] + phosphatidylinositol-3,4,5-trisphosphate [cytosol]. (No5), encoded by PIK3CD.
- pmet_HMR_6555 [cytosol] + 1.7361 prot_Q5UE93 [extracellular] => ADP [cytosol] + H+ [cytosol] + phosphatidylinositol-3,4,5-trisphosphate [cytosol]. (No6), encoded by PIK3R6.
- H2O + phosphatidylinositol-4,5-bisphosphate => pmet_HMR_6559 in the cytosol. (arm), encoded by PLCB4 or PLCH1 or PLCD4 or PLCG1 or PLCE1 or PLCB3 or PLCL2 or PLCD3 or PLCD1 or ENSG00000197943 or PLCXD2.
- 3.2051e-07 prot_Q15147 [extracellular] + pmet_HMR_6559 [cytosol] => 1,2-diacylglycerol-LD-TAG pool [cytosol] + D-myo-inositol-1,4,5-trisphosphate [cytosol] + H+ [cytosol]. (No1), encoded by PLCB4.
- D-myo-inositol-1,4,5-trisphosphate + H2O => pmet_HMR_6560 in the cytosol. (arm), encoded by INPP5A or INPP5K or INPP5J.
- pmet_HMR_6560 [cytosol] + 9.6848e-07 prot_Q14642 [extracellular] => 1D-myo-inositol-1,4-bisphosphate [cytosol] + Pi [cytosol]. (No1), encoded by INPP5A.
- 1D-myo-inositol-1,4-bisphosphate [cytosol] + H2O [cytosol] + 3.0547e-05 prot_P49441 [extracellular] => 1D-myo-inositol-4-phosphate [cytosol] + Pi [cytosol]. (No1), encoded by INPP1.
- 1D-myo-inositol-4-phosphate + H2O => pmet_HMR_6562 in the cytosol. (arm), encoded by BPNT2 or IMPA1 or IMPA2.
- 1.712e-05 prot_Q9NX62 [extracellular] + pmet_HMR_6562 [cytosol] => inositol [cytosol] + Pi [cytosol]. (No1), encoded by BPNT2.
- 1.712e-05 prot_P29218 [extracellular] + pmet_HMR_6562 [cytosol] => inositol [cytosol] + Pi [cytosol]. (No2), encoded by IMPA1.
- 1.712e-05 prot_O14732 [extracellular] + pmet_HMR_6562 [cytosol] => inositol [cytosol] + Pi [cytosol]. (No3), encoded by IMPA2.
- pmet_HMR_6560 [cytosol] + 9.6848e-07 prot_Q9BT40 [extracellular] => 1D-myo-inositol-1,4-bisphosphate [cytosol] + Pi [cytosol]. (No2), encoded by INPP5K.
- pmet_HMR_6560 [cytosol] + 9.6848e-07 prot_Q15735 [extracellular] => 1D-myo-inositol-1,4-bisphosphate [cytosol] + Pi [cytosol]. (No3), encoded by INPP5J.
- ATP + D-myo-inositol-1,4,5-trisphosphate => pmet_HMR_6563 in the cytosol. (arm), encoded by ITPKC or ITPKA or ITPKB.
- pmet_HMR_6563 [cytosol] + 0.00025253 prot_Q96DU7 [extracellular] => 1D-myo-inositol-1,3,4,5-tetrakisphosphate [cytosol] + ADP [cytosol] + H+ [cytosol]. (No1), encoded by ITPKC.
- 1D-myo-inositol-1,3,4,5-tetrakisphosphate [cytosol] + H2O [cytosol] + 0.026455 prot_Q9UNW1 [extracellular] => D-myo-inositol-1,4,5-trisphosphate [cytosol] + Pi [cytosol]. (No1), encoded by MINPP1.
- ATP [cytosol] + D-myo-inositol-1,4,5-trisphosphate [cytosol] + 0.00014119 prot_Q8NFU5 [extracellular] => 1D-myo-inositol-1,4,5,6-tetrakisphosphate [cytosol] + ADP [cytosol] + H+ [cytosol]. (No1), encoded by IPMK.
- 1D-myo-inositol-1,4,5,6-tetrakisphosphate [cytosol] + ATP [cytosol] + 0.00014119 prot_Q8NFU5 [extracellular] => 1D-myo-inositol-1,3,4,5,6-pentakisphosphate [cytosol] + ADP [cytosol] + H+ [cytosol]. (No1), encoded by IPMK.
- 1D-myo-inositol-1,3,4,5,6-pentakisphosphate [cytosol] + ADP [cytosol] + H+ [cytosol] + 1.3889e-05 prot_Q13572 [extracellular] => 1D-myo-inositol-3,4,5,6-tetrakisphosphate [cytosol] + ATP [cytosol]. (No1), encoded by ITPK1.
- 1D-myo-inositol-3,4,5,6-tetrakisphosphate [cytosol] + ATP [cytosol] + 1.3889e-05 prot_Q13572 [extracellular] => 1D-myo-inositol-1,3,4,5,6-pentakisphosphate [cytosol] + ADP [cytosol] + H+ [cytosol]. (reversible) (No1), encoded by ITPK1.
- 1D-myo-inositol-1,3,4,5,6-pentakisphosphate [cytosol] + ATP [cytosol] + 0.00037844 prot_Q9H8X2 [extracellular] => ADP [cytosol] + H+ [cytosol] + myo-inositol-hexakisphosphate [cytosol]. (No1), encoded by IPPK.
- ATP + myo-inositol-hexakisphosphate => pmet_HMR_7652 in the cytosol. (arm), encoded by IP6K2 or PPIP5K2 or PPIP5K1 or IP6K1.
- pmet_HMR_7652 [cytosol] + 0.0092593 prot_Q9UHH9 [extracellular] => 5-pp-inspP5 [cytosol] + ADP [cytosol]. (No1), encoded by IP6K2.
- 5-pp-inspP5 + H2O => pmet_HMR_7655 in the cytosol. (arm), encoded by NUDT4 or NUDT11 or NUDT3.
- pmet_HMR_7655 [cytosol] + 1.1574e-06 prot_Q9NZJ9 [extracellular] => H+ [cytosol] + myo-inositol-hexakisphosphate [cytosol] + Pi [cytosol]. (No1), encoded by NUDT4.
- pmet_HMR_7655 [cytosol] + 0.00034722 prot_Q96G61 [extracellular] => H+ [cytosol] + myo-inositol-hexakisphosphate [cytosol] + Pi [cytosol]. (No2), encoded by NUDT11.
- pmet_HMR_7655 [cytosol] + 1.1574e-06 prot_O95989 [extracellular] => H+ [cytosol] + myo-inositol-hexakisphosphate [cytosol] + Pi [cytosol]. (No3), encoded by NUDT3.
- 5-pp-inspP5 + ATP => pmet_HMR_7656 in the cytosol. (arm), encoded by PPIP5K2 or PPIP5K1.
- 7.3099e-06 prot_O43314 [extracellular] + pmet_HMR_7656 [cytosol] => 1D-myo-inositol-bisdiphosphate-tetrakisphosphate [cytosol] + ADP [cytosol]. (No1), encoded by PPIP5K2.
- 1D-myo-inositol-bisdiphosphate-tetrakisphosphate + 2 H2O => pmet_HMR_8835 in the cytosol. (arm), encoded by IP6K2 or PPIP5K2 or PPIP5K1 or IP6K1.
- 0.0092593 prot_Q9UHH9 [extracellular] + pmet_HMR_8835 [cytosol] => 1D-myo-inositol-1,3,4,5,6-pentakisphosphate [cytosol] + Pi [cytosol] + PPi [cytosol]. (No1), encoded by IP6K2.
- 7.3099e-06 prot_O43314 [extracellular] + pmet_HMR_8835 [cytosol] => 1D-myo-inositol-1,3,4,5,6-pentakisphosphate [cytosol] + Pi [cytosol] + PPi [cytosol]. (No2), encoded by PPIP5K2.
- 7.3099e-06 prot_Q6PFW1 [extracellular] + pmet_HMR_8835 [cytosol] => 1D-myo-inositol-1,3,4,5,6-pentakisphosphate [cytosol] + Pi [cytosol] + PPi [cytosol]. (No3), encoded by PPIP5K1.
- 0.0092593 prot_Q92551 [extracellular] + pmet_HMR_8835 [cytosol] => 1D-myo-inositol-1,3,4,5,6-pentakisphosphate [cytosol] + Pi [cytosol] + PPi [cytosol]. (No4), encoded by IP6K1.
- 1D-myo-inositol-bisdiphosphate-tetrakisphosphate [cytosol] + H2O [cytosol] + 0.0092593 prot_Q92551 [extracellular] => 1D-myo-inositol-1,3,4,5,6-pentakisphosphate [cytosol] + H+ [cytosol] + Pi [cytosol]. Diphosphoinositol-1, 3, 4, 6-Tetrakisphosphate Diphosphohydrolase (No1), encoded by IP6K1.

Subsystem: Inositol phosphate metabolism